One subsystem of AGORA 1.03 Lactobacillus helveticus DSM 20075, a genome-scale metabolic model of Lactobacillus helveticus DSM 20075: 12 reactions and 11 genes.

1. acetaldehyde dehydrogenase (acetylating), EC 1.2.1.10
   acetaldehyde + CoA + NAD+ ⇌ Acetyl-CoA + H+ + NADH  (cytosol)
   Genes: 585520.4.peg.1158

2. Acetyl-CoA:carbon-dioxide ligase (ADP-forming)
   Acetyl-CoA + Carboxybiotin-carboxyl-carrier protein → Holocarboxylase (biotin covalent bound to Lys residue of apoC) + Malonyl-CoA  (cytosol)
   Genes: 585520.4.peg.207 and 585520.4.peg.208

3. phosphotransacetylase, EC 2.3.1.8
   Acetyl-CoA + phosphate ⇌ Acetyl phosphate + CoA  (cytosol)
   Genes: 585520.4.peg.684

4. acetate kinase, EC 2.7.2.1, 2.7.2.15
   acetate + ATP ⇌ Acetyl phosphate + ADP  (cytosol)
   Genes: 585520.4.peg.1151 or 585520.4.peg.143 or 585520.4.peg.720

5. alcohol dehydrogenase (glycerol), EC 1.1.1.21, 1.1.1.72
   D-Glyceraldehyde + H+ + NADH ⇌ Glycerol + NAD+  (cytosol)
   Genes: 585520.4.peg.1158

6. D-Lactate dehydrogenase irreversible
   2 Ferricytochrome c + (R)-lactate → 2 Ferrocytochrome C + 2 H+ + pyruvate  (cytosol)
   Genes: 585520.4.peg.128

7. D-Lactate Dehydrogenase, EC 1.1.1.28
   (R)-lactate + NAD+ ⇌ H+ + NADH + pyruvate  (cytosol)
   Genes: 585520.4.peg.128

8. D-lactate dehydrogenase
   (R)-lactate + Ubiquinone-8 → pyruvate + Ubiquinol-8  (cytosol)
   Genes: 585520.4.peg.128

9. L-Lactate dehydrogenase, irreversible
   2 Ferricytochrome c + (S)-lactate → 2 Ferrocytochrome C + 2 H+ + pyruvate  (cytosol)
   Genes: 585520.4.peg.496 or 585520.4.peg.919

10. L-Lactate dehydrogenase (ubiquinone), EC 1.1.2.3
   (S)-lactate + Ubiquinone-8 → pyruvate + Ubiquinol-8  (cytosol)
   Genes: 585520.4.peg.496 or 585520.4.peg.919

11. L-Lactate dehydrogenase (menaquinone), EC 1.1.2.3
   (S)-lactate + Menaquinone 8 → Menaquinol 8 + pyruvate  (cytosol)
   Genes: 585520.4.peg.496 or 585520.4.peg.919

12. phosphoenolpyruvate carboxylase, reversible
   H+ + Oxaloacetate + phosphate ⇌ CO2 + H2O + Phosphoenolpyruvate  (cytosol)
   Genes: 585520.4.peg.1034

Genes: 585520.4.peg.1158, 585520.4.peg.207, 585520.4.peg.208, 585520.4.peg.1151, 585520.4.peg.143, 585520.4.peg.720, 585520.4.peg.128, 585520.4.peg.496, 585520.4.peg.919, 585520.4.peg.1034, 585520.4.peg.684

Subsystem: Pyruvate metabolism